A KEGG organism pathway
Organism: Sphingomonas sp. R1 (Prokaryotes > Bacteria > Alphaproteobacteria > Sphingomonas)
Derived from the reference map by orthology, which does not show that the pathway is active here.
Only part of this genome's gene assignments is listed here.

Reaction sequence 1 (genes listed for only part of it)
Step 1: Phosphoenolpyruvate + D-Erythrose 4-phosphate => 2-Dehydro-3-deoxy-D-arabino-heptonate 7-phosphate. Reaction R01826.
Step 2: 2-Dehydro-3-deoxy-D-arabino-heptonate 7-phosphate => 3-Dehydroquinate. 2-Dehydro-3-deoxy-D-arabino-heptonate 7-phosphate <=> 3-Dehydroquinate + Orthophosphate (R03083, EC 4.2.3.4). Catalysed by 3-dehydroquinate synthase: aroB (OIM94_01240).
Step 3: 3-Dehydroquinate <=> 3-Dehydroshikimate. 3-Dehydroquinate <=> 3-Dehydroshikimate + H2O (R03084, EC 4.2.1.10). Catalysed by 3-dehydroquinate dehydratase II: aroQ (OIM94_08830).
Step 4: 3-Dehydroshikimate <=> Shikimate. Shikimate + NADP+ <=> 3-Dehydroshikimate + NADPH + H+ (R02413, EC 1.1.1.25). Catalysed by shikimate dehydrogenase: aroE (OIM94_12185).
Step 5: Shikimate => Shikimate 3-phosphate. Reaction R02412.
Step 6: Shikimate 3-phosphate <=> 5-O-(1-Carboxyvinyl)-3-phosphoshikimate. Phosphoenolpyruvate + Shikimate 3-phosphate <=> Orthophosphate + 5-O-(1-Carboxyvinyl)-3-phosphoshikimate (R03460, EC 2.5.1.19). Catalysed by 3-phosphoshikimate 1-carboxyvinyltransferase: aroA (OIM94_07985).
Step 7: 5-O-(1-Carboxyvinyl)-3-phosphoshikimate => Chorismate. 5-O-(1-Carboxyvinyl)-3-phosphoshikimate <=> Chorismate + Orthophosphate (R01714, EC 4.2.3.5). Catalysed by chorismate synthase: aroC (OIM94_11435).

Further reactions
* Indoleglycerol phosphate <=> L-Tryptophan. L-Serine + Indoleglycerol phosphate <=> L-Tryptophan + D-Glyceraldehyde 3-phosphate + H2O (R02722, EC 4.2.1.20). Catalysed by tryptophan synthase alpha chain: trpA (OIM94_03910).
* Phenylpyruvate <=> L-Phenylalanine. L-Phenylalanine + 2-Oxoglutarate <=> Phenylpyruvate + L-Glutamate (R00694, EC 2.6.1.1). Catalysed by aspartate aminotransferase: OIM94_12520.
* 3-(4-Hydroxyphenyl)pyruvate <=> L-Tyrosine. L-Tyrosine + 2-Oxoglutarate <=> 3-(4-Hydroxyphenyl)pyruvate + L-Glutamate (R00734, EC 2.6.1.1). Catalysed by aspartate aminotransferase: OIM94_12520.
* Shikimate <=> 3-Dehydroshikimate. Shikimate + NAD+ <=> 3-Dehydroshikimate + NADH + H+ (R06847, EC 1.1.1.24). Catalysed by quinate/shikimate dehydrogenase (NAD+): aroE (OIM94_02160).
* Indoleglycerol phosphate <=> Indole. Indoleglycerol phosphate <=> Indole + D-Glyceraldehyde 3-phosphate (R02340, EC 4.2.1.20). Catalysed by tryptophan synthase alpha chain: trpA.
* Indole => L-Tryptophan. L-Serine + Indole <=> L-Tryptophan + H2O (R00674, EC 4.2.1.20). Catalysed by tryptophan synthase alpha chain: trpA.
* L-Phenylalanine => L-Tyrosine. Tetrahydrobiopterin + L-Phenylalanine + Oxygen <=> Dihydrobiopterin + L-Tyrosine + H2O (R01795, EC 1.14.16.1). Catalysed by phenylalanine-4-hydroxylase: phhA (OIM94_10250).
* Quinate <=> 3-Dehydroquinate. Quinate + NAD+ <=> 3-Dehydroquinate + NADH + H+ (R01872, EC 1.1.1.24). Catalysed by quinate/shikimate dehydrogenase (NAD+): aroE.

Name of this pathway: Phenylalanine, tyrosine and tryptophan biosynthesis - Sphingomonas sp. R1
KEGG pathway sprr00400
Class: Metabolism > Amino acid metabolism

Modules complete in this genome
* Shikimate pathway, phosphoenolpyruvate + erythrose-4P => chorismate (M00022)
* Tryptophan biosynthesis, chorismate => tryptophan (M00023)
